beta-Alanine metabolism in Acetobacter senegalensis
Subsystem of KBase model GCF_001499615.1, a genome-scale metabolic model of Acetobacter senegalensis. It holds 5 reactions and 8 genes.
The model file names no subsystems; reactions are grouped by the subsystem or pathway that their identifiers have in BiGG, VMH, KEGG or MetaCyc, so a group may be only a fragment of its pathway.

- NAD + CoA + 3-Oxopropanoate <=> NADH + CO2 + Acetyl-CoA in the cytosol. 3-Oxopropanoate:NAD+ oxidoreductase (decarboxylating, CoA-acetylating) (EC 1.2.1.18, 1.2.1.27), encoded by ASN_RS16220.
- L-Alanine + 3-Oxopropanoate <=> Pyruvate + beta-Alanine in the cytosol. L-Alanine:3-oxopropanoate aminotransferase (EC 2.6.1.18), encoded by ASN_RS09660.
- NADH + 2 H+ + beta-Alanine <=> H2O + NAD + 3-Aminopropanal in the cytosol. 3-aminopropanal:NAD+ oxidoreductase (EC 1.2.1.-, 1.2.1.19, 1.2.1.3), encoded by ASN_RS02955 and ASN_RS05925 and ASN_RS09740.
- ATP + beta-Alanine + Pantoate => PPi + AMP + 2 H+ + PAN in the cytosol. (R)-Pantoate:beta-alanine ligase (AMP-forming) (EC 6.3.2.1), encoded by panC [ASN_RS02755].
- 3-Hydroxypropanoyl-CoA <=> H2O + Acrylyl-CoA in the cytosol. 3-Hydroxypropionyl-CoA hydro-lyase (EC 4.2.1.116, 4.2.1.17), encoded by paaG [ASN_RS05865] and ASN_RS05855.

Genes: ASN_RS16220, ASN_RS09660, paaG, ASN_RS05855, ASN_RS02955, ASN_RS05925, ASN_RS09740, panC